Folate biosynthesis in Parahaemophilus parainfluenzae
Subsystem of Haemophilus_parainfluenzae (ChildrenGutMicrobialGEMs), a genome-scale metabolic model of Parahaemophilus parainfluenzae. It holds 16 reactions.

reaction | equation | compartment | EC | gene rule | PMID
GTP 7,8-8,9-dihydrolase | H2O + GTP -> Formamidopyrimidine nucleoside triphosphate | cytosol | 3.5.4.16 | - | -
Formamidopyrimidine nucleoside triphosphate 7,8-8,9-dihydrolase | H2O + Formamidopyrimidine nucleoside triphosphate <-> H+ + 2,5-Diaminopyrimidine nucleoside triphosphate + Formate | cytosol | 3.5.4.16 | - | -
GTP 7,8-8,9-dihydrolase | 2,5-Diaminopyrimidine nucleoside triphosphate <-> 2,5-Diamino-6-(5'-triphosphoryl-3',4'-trihydroxy-2'-oxopentyl)- amino-4-oxopyrimidine | cytosol | 3.5.4.16 | - | -
2-Amino-4-hydroxy-6-(erythro-1,2,3-trihydroxypropyl) | 2,5-Diamino-6-(5'-triphosphoryl-3',4'-trihydroxy-2'-oxopentyl)- amino-4-oxopyrimidine -> H2O + 7,8-Dihydroneopterin 3'-triphosphate | cytosol | 3.5.4.16 | - | -
Dihydroneopterin triphosphate pyrophosphatase | H2O + 7,8-Dihydroneopterin 3'-triphosphate -> PPi + Dihydroneopterin phosphate | cytosol | 3.6.1.- | - | -
2-Amino-4-hydroxy-6-(erythro-1,2,3-trihydroxypropyl) | 3 H2O + 7,8-Dihydroneopterin 3'-triphosphate -> 3 H+ + 3 Phosphate + Dihydroneopterin | cytosol | 3.1.3.1 | unknown gene | -
2-Amino-4-hydroxy-6-(D-erythro-1,2,3-trihydroxypropyl)-7,8- | Dihydroneopterin <-> 6-hydroxymethyl dihydropterin + Glycolaldehyde | cytosol | 4.1.2.25 | - | -
2-Amino-4-hydroxy-6-hydroxymethyl-7,8-dihydropteridine:4- | ABEE + 6-hydroxymethyl dihydropterin <-> H2O + Dihydropteroate | cytosol | 2.5.1.15 | - | -
7,8-dihydropteroate:L-glutamate ligase (ADP-forming) | ATP + L-Glutamate + Dihydropteroate -> H+ + ADP + Phosphate + Dihydrofolate | cytosol | 6.3.2.12 | - | -
ATP:2-amino-4-hydroxy-6-hydroxymethyl-7,8-dihydropteridine | ATP + 6-hydroxymethyl dihydropterin <-> AMP + 2-Amino-4-hydroxy-6-hydroxymethyl-7-8-dihydropteridinediphosphate | cytosol | 2.7.6.3 | - | -
2-Amino-4-hydroxy-6-hydroxymethyl-7,8-dihydropteridine- | ABEE + 2-Amino-4-hydroxy-6-hydroxymethyl-7-8-dihydropteridinediphosphate -> PPi + Dihydropteroate | cytosol | 2.5.1.15 | - | -
NADH:6,7-dihydropteridine oxidoreductase | H+ + NADH + Dihydrobiopterin <-> NAD + Tetrahydrobiopterin | cytosol | 1.5.1.34 | - | -
NADPH:6,7-dihydropteridine oxidoreductase | H+ + NADPH + Dihydrobiopterin <-> NADP + Tetrahydrobiopterin | cytosol | 1.5.1.34 | - | -
chorismate:L-glutamine aminotransferase | Chorismate + L-Glutamine <-> L-Glutamate + ADC | cytosol | 2.6.1.85 | - | -
Tetrahydrofolate:L-glutamate gamma-ligase (ADP-forming) | ATP + L-Glutamate + Tetrahydrofolate -> H+ + ADP + Phosphate + THF-L-glutamate | cytosol | 6.3.2.17 | - | -
4-amino-4-deoxychorismate pyruvate-lyase | ADC -> H+ + Pyruvate + ABEE | cytosol | 4.1.3.38 | - | -